Glucosinolate biosynthesis in Campylobacter fetus subsp. testudinum Sp3
Subsystem of 1244529.3 (emmamglass/PATHGENN), a genome-scale metabolic model of Campylobacter fetus subsp. testudinum Sp3. It holds 6 reactions and 1 gene.
The model file names no subsystems; reactions are grouped by the subsystem or pathway that their identifiers have in BiGG, VMH, KEGG or MetaCyc, so a group may be only a fragment of its pathway.
The model names genes by KEGG entries, such as camp:CFT03427_0205. These are probably homologs, not this organism's own genes.

reaction | equation | compartment | EC | gene rule | PMID
rxn13975_c: 2-(2'-methylthio)ethylmalate hydroxymutase | 2-(2'-Methylthio)ethylmalate <=> 3-(2'-Methylthio)ethylmalate | cytosol | 5.4.4.- | camp:CFT03427_0205 | -
rxn14156_c: 2-(3'-methylthio)heptylmalate hydroxymutase | 2-(7'-Methylthio)heptylmalate <=> 3-(7'-Methylthio)heptylmalate | cytosol | 5.4.4.- | camp:CFT03427_0205 | -
rxn14059_c: 2-(3'-methylthio)butylmalate hydroxymutase | 2-(4'-Methylthio)butylmalate <=> 3-(4'-Methylthio)butylmalate | cytosol | 5.4.4.- | camp:CFT03427_0205 | -
rxn14278_c: 2-(3'-methylthio)pentylmalate hydroxymutase | 2-(5'-Methylthio)pentylmalate <=> 3-(5'-Methylthio)pentylmalate | cytosol | 5.4.4.- | camp:CFT03427_0205 | -
rxn13995_c: 2-(3'-methylthio)hexylmalate hydroxymutase | 2-(6'-Methylthio)hexylmalate <=> 3-(6'-Methylthio)hexylmalate | cytosol | 5.4.4.- | camp:CFT03427_0205 | -
rxn14248_c: 2-(3'-methylthio)propylmalate hydroxymutase | 2-(3'-Methylthio)propylmalate <=> 3-(3'-Methylthio)propylmalate | cytosol | 5.4.4.- | camp:CFT03427_0205 | -